# Cardiolipin Biosynthesis CL(a-13:0/a-17:0/i-20:0/a-21:0) (SMP0044543, PW045447)

Organism: Homo sapiens
Category: Disease

## Summary
Cardiolipin (CL) is an important component of the inner mitochondrial membrane where it constitutes about 20% of the total lipid composition. It is essential for the optimal function of numerous enzymes that are involved in mitochondrial energy metabolism. (Wikipedia) Cardiolipin biosynthesis occurs mainly in the mitochondria, but there also exists an alternative synthesis route for CDP-diacylglycerol that takes place in the endoplasmic reticulum. This second route may supplement this pathway. All membrane-localized enzymes are coloured dark green in the image. First, dihydroxyacetone phosphate (or glycerone phosphate) from glycolysis is used by the cytosolic enzyme glycerol-3-phosphate dehydrogenase [NAD(+)] to synthesize sn-glycerol 3-phosphate. Second, the mitochondrial outer membrane enzyme glycerol-3-phosphate acyltransferase esterifies an acyl-group to the sn-1 position of sn-glycerol 3-phosphate to form 1-acyl-sn-glycerol 3-phosphate (lysophosphatidic acid or LPA). Third, the enzyme 1-acyl-sn-glycerol-3-phosphate acyltransferase converts LPA into phosphatidic acid (PA or 1,2-diacyl-sn-glycerol 3-phosphate) by esterifying an acyl-group to the sn-2 position of the glycerol backbone. PA is then transferred to the inner mitochondrial membrane to continue cardiolipin synthesis. Fourth, magnesium-dependent phosphatidate cytidylyltransferase catalyzes the conversion of PA into CDP-diacylglycerol. Fifth, CDP-diacylglycerol--glycerol-3-phosphate 3-phosphatidyltransferase synthesizes phosphatidylglycerophosphate (PGP). Sixth, phosphatidylglycerophosphatase and protein-tyrosine phosphatase dephosphorylates PGP to form phosphatidylglycerol (PG). Last, cardiolipin synthase catalyzes the synthesis of cardiolipin by transferring a phosphatidyl group from a second CDP-diacylglycerol to PG. It requires a divalent metal cation cofactor. Newly synthesized cardiolipins undergo remodeling, a process carried out by the enzyme tafazzin. A mutated tafazzin gene disrupts this post-synthetic remodeling and causes Barth syndrome (BTHS), an X-linked human disease (PMID: 16973164). BTHS patients seem to lack acyl specificity and consequently, many potential cardiolipin species can exist (PMID: 16226238).

## Steps
1. NADH + Dihydroxyacetone phosphate + Hydrogen Ion => NAD + Glycerol 3-phosphate; catalyst: Glycerol-3-phosphate dehydrogenase [NAD(+)], cytoplasmic (GPD1)
2. Anteisotridecanoyl-CoA + Glycerol 3-phosphate => Coenzyme A + LPA(a-13:0/0:0); catalyst: Glycerol-3-phosphate acyltransferase 1, mitochondrial (GPAM)
3. Anteisoheptadecanoyl-CoA + LPA(a-13:0/0:0) => Coenzyme A + PA(a-13:0/a-17:0); catalyst: 1-acyl-sn-glycerol-3-phosphate acyltransferase epsilon (AGPAT5)
4. Cytidine triphosphate + PA(a-13:0/a-17:0) => CDP-DG(a-13:0/a-17:0) + Pyrophosphate; catalyst: Phosphatidate cytidylyltransferase 2 (CDS2); EC 2.7.7.41
5. CDP-DG(a-13:0/a-17:0) + Glycerol 3-phosphate => Cytidine monophosphate + PGP(a-13:0/a-17:0); catalyst: CDP-diacylglycerol--glycerol-3-phosphate 3-phosphatidyltransferase, mitochondrial (PGS1); EC 2.7.8.5
6. Water + PGP(a-13:0/a-17:0) => PG(a-13:0/a-17:0) + Phosphate; catalyst: Phosphatidylglycerophosphatase and protein-tyrosine phosphatase 1 (PTPMT1)
7. PG(a-13:0/a-17:0) + CDP-DG(i-20:0/a-21:0) => Cytidine monophosphate + CL(a-13:0/a-17:0/i-20:0/a-21:0); catalyst: Cardiolipin synthase (CRLS1)

## Linked pathways
Glycolysis via Dihydroxyacetone phosphate

## Proteins
Phosphatidate cytidylyltransferase 2 (CDS2, O95674); Cardiolipin synthase (CRLS1, Q9UJA2); CDP-diacylglycerol--glycerol-3-phosphate 3-phosphatidyltransferase, mitochondrial (PGS1, Q32NB8); Glycerol-3-phosphate acyltransferase 1, mitochondrial (GPAM, Q9HCL2); Glycerol-3-phosphate dehydrogenase [NAD(+)], cytoplasmic (GPD1, P21695); Phosphatidylglycerophosphatase and protein-tyrosine phosphatase 1 (PTPMT1, Q8WUK0); 1-acyl-sn-glycerol-3-phosphate acyltransferase epsilon (AGPAT5, Q9NUQ2)

## Metabolites
Anteisoheptadecanoyl-CoA; Anteisotridecanoyl-CoA; CDP-DG(a-13:0/a-17:0); CDP-DG(i-20:0/a-21:0); CL(a-13:0/a-17:0/i-20:0/a-21:0); Coenzyme A; Cytidine monophosphate; Cytidine triphosphate; Dihydroxyacetone phosphate; Glycerol 3-phosphate; Hydrogen Ion; LPA(a-13:0/0:0); NAD; NADH; PA(a-13:0/a-17:0); PG(a-13:0/a-17:0); PGP(a-13:0/a-17:0); Phosphate; Pyrophosphate; Water

## References
PMID 16678169, PMID 21173190, PMID 22409430, PMID 18238778, PMID 16460752, PMID 24549054, PMID 7772607, PMID 14702039, PMID 17974005